Purine catabolism in Salmonella enterica subsp enterica serovar Paratyphi A str ZJ98 53
Subsystem of AGORA2 Salmonella enterica subsp enterica serovar Paratyphi A str ZJ98 53, a genome-scale metabolic model of Salmonella enterica subsp enterica serovar Paratyphi A str ZJ98 53, version 2.01. It holds 12 reactions and 11 genes.

1. 5aizc decarboxylase, EC 4.1.1.21
   5-amino-1-(5-phospho-D-ribosyl)imidazole-4-carboxylate + H+ -> 5-amino-1-(5-phospho-D-ribosyl)imidazole + CO2  (cytosol)
   Genes: (ZJSPA_RS16645 and ZJSPA_RS16640) or ZJSPA_RS16645 or ZJSPA_RS16640

2. adenosine hydrolase, EC 3.2.2.8
   Adenosine + H2O -> Adenine + D-ribose  (cytosol)
   Genes: ZJSPA_RS26785

3. Purine-Nucleoside Phosphorylase (Deoxyadenosine), EC 2.4.2.1
   2-deoxyadenosine + phosphate <-> 2-Deoxy-D-ribose 1-phosphate + Adenine  (cytosol)
   Genes: ZJSPA_RS26425

4. Purine-Nucleoside Phosphorylase (Deoxyguanosine), EC 2.4.2.1, 2.4.2.4
   Deoxyguanosine + phosphate <-> 2-Deoxy-D-ribose 1-phosphate + Guanine  (cytosol)
   Genes: ZJSPA_RS26425

5. Purine-Nucleoside Phosphorylase (Deoxyinosine), EC 2.4.2.1, 2.4.2.4
   Deoxyinosine + phosphate <-> 2-Deoxy-D-ribose 1-phosphate + Hypoxanthine  (cytosol)
   Genes: ZJSPA_RS26425

6. Purine-Nucleoside Phosphorylase (Inosine), EC 2.4.2.1, 2.4.2.15
   Inosine + phosphate <-> Hypoxanthine + alpha-D-Ribose 1-phosphate  (cytosol)
   Genes: ZJSPA_RS26425

7. Purine-Nucleoside Phosphorylase (Guanosine), EC 2.4.2.1, 2.4.2.15
   Guanosine + phosphate <-> Guanine + alpha-D-Ribose 1-phosphate  (cytosol)
   Genes: ZJSPA_RS26425

8. allantoinase, EC 3.5.2.5
   Allantoin + H2O -> allantoate + H+  (cytosol)
   Genes: ZJSPA_RS16690

9. 5-Nucleotidase (IMP), EC 3.1.3.5, 3.1.3.99
   H2O + IMP -> Inosine + phosphate  (cytosol)
   Genes: ZJSPA_RS16820 or ZJSPA_RS24520 or ZJSPA_RS26705

10. ureidoglycolate dehydrogenase, EC 1.1.1.154
   NAD+ + (-)-Ureidoglycolate -> H+ + NADH + Oxalureate  (cytosol)
   Genes: ZJSPA_RS16665

11. (S)-urdglyc[c]:nad[c]P+ oxidoreductase, EC 1.1.1.154
   NADP+ + (-)-Ureidoglycolate <-> H+ + NADPH + Oxalureate  (cytosol)
   Genes: ZJSPA_RS16665

12. Xanthine phosphoribosyltransferase, reversible, EC 2.4.2.22, 2.4.2.8
   Diphosphate + Xanthosine 5-phosphate <-> 5-Phospho-alpha-D-ribose 1-diphosphate + Xanthine  (cytosol)
   Genes: ZJSPA_RS07630 or ZJSPA_RS17565

Genes: ZJSPA_RS16645, ZJSPA_RS16640, ZJSPA_RS26785, ZJSPA_RS16690, ZJSPA_RS16820, ZJSPA_RS24520, ZJSPA_RS26705, ZJSPA_RS26425, ZJSPA_RS16665, ZJSPA_RS07630, ZJSPA_RS17565